Pathway: Degradation of aromatic compounds - Anaeromyxobacter sp. Fw109-5
KEGG pathway afw01220
Organism: Anaeromyxobacter sp. Fw109-5 (Prokaryotes > Bacteria > Myxococcota > Anaeromyxobacter)
Projected from a reference pathway through KEGG orthologs, so not all of it need apply to this organism.
Class: Pathway map

Microorganisms are known to be capable of degrading diverse chemical substances including man-made chemicals in the environment that are mostly aromatic compounds. This diagram illustrates combination patterns of reaction modules for biodegradation of aromatic compounds, consisting of three main types of ring dihydroxylation modules, followed by meta- or ortho-cleavage modules, together with an optional preprocessing module for converting methyl group to carboxyl group on the aromatic ring.

Reactions
2-Hydroxymuconate <=> gamma-Oxalocrotonate (R03966, EC 5.3.2.6). Catalysed by 4-oxalocrotonate tautomerase: Anae109_3098.
2-Hydroxy-5-methyl-cis,cis-muconate <=> 2-Oxo-5-methyl-cis-muconate (R05389, EC 5.3.2.6). Catalysed by 4-oxalocrotonate tautomerase: Anae109_3098.
trans-Cinnamate => cis-3-(3-Carboxyethenyl)-3,5-cyclohexadiene-1,2-diol. trans-Cinnamate + Oxygen + NADH + H+ <=> cis-3-(3-Carboxyethenyl)-3,5-cyclohexadiene-1,2-diol + NAD+ (R06783, EC 1.14.12.19). Catalysed by 3-phenylpropionate/trans-cinnamate dioxygenase ferredoxin reductase component: Anae109_1586.
2-Carboxy-2,5-dihydro-5-oxofuran-2-acetate => 2-Oxo-2,3-dihydrofuran-5-acetate. 2-Carboxy-2,5-dihydro-5-oxofuran-2-acetate <=> 2-Oxo-2,3-dihydrofuran-5-acetate + CO2 (R03470, EC 4.1.1.44). Catalysed by 4-carboxymuconolactone decarboxylase: Anae109_1693.
Phenol => 4-Hydroxybenzoate. 4-Hydroxybenzoate <=> Phenol + CO2 (R01238, EC 4.1.1.61). Catalysed by flavin prenyltransferase: Anae109_4205.
Phenylpropanoate => cis-3-(Carboxy-ethyl)-3,5-cyclo-hexadiene-1,2-diol. Phenylpropanoate + Oxygen + NADH + H+ <=> cis-3-(Carboxy-ethyl)-3,5-cyclo-hexadiene-1,2-diol + NAD+ (R06782, EC 1.14.12.19). Catalysed by 3-phenylpropionate/trans-cinnamate dioxygenase ferredoxin reductase component: Anae109_1586.
1-Hydroxymethylnaphthalene => 1-Naphthaldehyde. 1-Hydroxymethylnaphthalene + NAD+ <=> 1-Naphthaldehyde + NADH + H+ (R06917, EC 1.1.1.1). Catalysed by alcohol dehydrogenase, propanol-preferring: Anae109_3065, Anae109_4129.
(2-Naphthyl)methanol => 2-Naphthaldehyde. (2-Naphthyl)methanol + NAD+ <=> 2-Naphthaldehyde + NADH + H+ (R06927, EC 1.1.1.1). Catalysed by alcohol dehydrogenase, propanol-preferring: Anae109_3065, Anae109_4129.
